One subsystem of AGORA2 Salmonella enterica subsp enterica serovar Hadar str 2012K 0272, a genome-scale metabolic model of Salmonella enterica subsp enterica serovar Hadar str 2012K 0272, version 2.01: 4 reactions and 7 genes.

1. Diphosphomevalonate Decarboxylase, Cytosol
   (R)-5-Diphosphomevalonate + ATP -> ADP + CO2 + Isopentenyl diphosphate + phosphate  (cytosol)
   Genes: WP_000137619.1

2. Isopentenyl-Diphosphate D-Isomerase, EC 5.3.3.2
   Isopentenyl diphosphate <-> Dimethylallyl diphosphate  (cytosol)
   Genes: L092_RS0118165 or WP_000134001.1

3. (2E,6E)-farnesyl-diphosphate diphosphate-lyase(alpha-farnesene-forming)
   Farnesyl diphosphate <-> alpha-Farnesene + Diphosphate  (cytosol)
   Genes: WP_000918456.1 or L092_RS0117200

4. Mevalonate Kinase (ATP) Cytosol
   ATP + (R)-mevalonate -> (R)-5-phosphonatomevalonate(3-) + ADP + H+  (cytosol)
   Genes: L092_RS0100365 or WP_001219270.1

Subsystem: Squalene and cholesterol synthesis